Mada85 (Talon-Jost/SynCom): catechol degradation to 2-hydroxypentadienoate I
Organism: an organism or community that the file does not name
4 reactions and 1 gene.

reaction | equation | compartment | EC | gene rule | PMID
2-hydroxymuconate-semialdehyde formylhydrolase | H2O + 2-Hydroxymuconic semialdehyde -> H+ + Formate + Oxopent-4-enoate | cytosol | 3.7.1.9 | gnl_DSMZ_unitig_0_quiver_consensus_17798_18631 | -
2-Hydroxy-5-methyl-cis,cis-muconic semialdehyde formylhydrolase | H2O + 2-Hydroxy-5-methyl-cis,cis-muconic semialdehyde -> H+ + Formate + 2-Oxohex-trans-4-enoate | cytosol | 3.7.1.9 | gnl_DSMZ_unitig_0_quiver_consensus_17798_18631 | -
2-Hydroxy-6-oxoocta-2,4,7-trienoate formylhydrolase | H2O + 2-Hydroxy-6-oxoocta-2,4,7-trienoate -> H+ + Oxopent-4-enoate + Acrylate | cytosol | 3.7.1.9 | gnl_DSMZ_unitig_0_quiver_consensus_17798_18631 | -
2-Hydroxy-5-methyl-cis,cis-muconic-semialdehyde formylhydrolase | H2O + 2-Hydroxy-5-methyl-cis,cis-muconic semialdehyde -> H+ + Formate + 2-Hydroxy-cis-hex-2,4-dienoate | cytosol | 3.7.1.9 | gnl_DSMZ_unitig_0_quiver_consensus_17798_18631 | -